One subsystem of Path2Models BMID000000141677, a genome-scale metabolic model of Azotobacter vinelandii (strain DJ / ATCC BAA-1303): 15 reactions and 25 genes.
The model assigns no subsystems; reactions are grouped by the KEGG pathway of their KEGG reaction, so a group may be only a fragment of its pathway. Arrows are two-way because the pipeline did not curate directions.

reaction | equation | compartment | EC | gene rule | PMID
ATP:(R)-glycerate 3-phosphotransferase | H(+) + 3-phospho-D-glycerate + ADP <=> D-glycerate + ATP | intracellular | 2.7.1.31 | Avin_43390 or MetaCyc_GJ0M_4342_MONOMER | -
D-Glyceraldehyde:NAD+ oxidoreductase | H2O + D-glyceraldehyde + NAD(+) <=> 2 H(+) + NADH(2-) + D-glycerate | intracellular | 1.2.1.3 | Avin_08000 or MetaCyc_GJ0M_519_MONOMER or MetaCyc_GJ0M_807_MONOMER or MetaCyc_GJ0M_2204_MONOMER or MetaCyc_GJ0M_4804_MONOMER | -
glycerol:NAD+ 2-oxidoreductase | H(+) + NADH(2-) + glycerone <=> NAD(+) + alditol | intracellular | 1.1.1.1, 1.1.1.14, 1.1.1.287, 1.1.1.6, 1.1.99.22 | Avin_39990 or MetaCyc_GJ0M_4004_MONOMER | -
ATP:glycerol 3-phosphotransferase | H(+) + sn-glycerol 3-phosphate(2-) + ADP <=> ATP + alditol | intracellular | 2.7.1.30 | Avin_45710 or MetaCyc_GJ0M_4568_MONOMER | -
glycerol:NADP+ 2-oxidoreductase (glycerone-forming) | H(+) + glycerone + NADPH <=> NADP(+) + alditol | intracellular | 1.1.1.-, 1.1.1.156 | Avin_39990 | -
sn-glycerol-3-phosphate phosphohydrolase | H2O + sn-glycerol 3-phosphate(2-) <=> alditol + phosphate | intracellular | 3.1.3.21 | Avin_45710 | -
triacylglycerol acylhydrolase | H2O + a triacylglycerol <=> H(+) + 1,2-diacyl-sn-glycerol + fatty acid anion | intracellular | 3.1.1.3, 3.1.1.34, 3.1.1.79 | Avin_06840 | -
1,2-diacyl-sn-glycerol acylhydrolase | H2O + 1,2-diacyl-sn-glycerol <=> H(+) + a monoacylglycerol + fatty acid anion | intracellular | 3.1.1.-, 3.1.1.3, 3.1.1.79 | Avin_06840 | -
ATP:1,2-diacylglycerol 3-phosphotransferase | H(+) + a 1,2-diacylglycerol-3-phosphate + ADP <=> ATP + 1,2-diacyl-sn-glycerol | intracellular | 2.7.1.107 | Avin_19800 | -
1,2-diacyl-sn-glycerol 3-phosphate phosphohydrolase | 1,2-diacyl-sn-glycerol + phosphate <=> a 1,2-diacylglycerol-3-phosphate + H2O | intracellular | 3.1.3.4, 3.1.3.81 | Avin_19800 | -
acyl-CoA:1-acyl-sn-glycerol-3-phosphate 2-O-acyltransferase | a 1,2-diacylglycerol-3-phosphate + CoA <=> 1-acyl-sn-glycerol 3-phosphate + acyl-CoA | intracellular | 2.3.1.51 | Avin_00080 or Avin_37770 | -
acyl-CoA:sn-glycerol-3-phosphate 1-O-acyltransferase | CoA + 1-acyl-sn-glycerol 3-phosphate <=> acyl-CoA + sn-glycerol 3-phosphate(2-) | intracellular | 2.3.1.15 | Avin_14900 or Avin_46960 or MetaCyc_GJ0M_1490_MONOMER or MetaCyc_GJ0M_4696_MONOMER | -
acyl-CoA:1,2-diacyl-sn-glycerol O-acyltransferase | CoA + a triacylglycerol <=> acyl-CoA + 1,2-diacyl-sn-glycerol | intracellular | 2.3.1.20 | Avin_06840 | -
ATP:glycerone phosphotransferase | H(+) + ADP + glycerone phosphate <=> ATP + glycerone | intracellular | 2.7.1.29 | Avin_22050 or Avin_22060 or MetaCyc_GJ0M_2205_MONOMER or MetaCyc_GJ0M_2206_MONOMER | -
Digalactosyl-diacylglycerol galactohydrolase | 3-[alpha-D-galactosyl-(1->6)-beta-D-galactosyl]-1,2-diacyl-sn-glycerol + H2O <=> D-galactopyranose + 1,2-diacyl-3-beta-D-galactosyl-sn-glycerol | intracellular | 3.2.1.22 | Avin_51410 or Avin_51420 | -

Genes: Avin_43390, MetaCyc_GJ0M_4342_MONOMER, Avin_06840, Avin_00080, Avin_37770, Avin_14900, Avin_46960, MetaCyc_GJ0M_1490_MONOMER, MetaCyc_GJ0M_4696_MONOMER, Avin_22050, Avin_22060, MetaCyc_GJ0M_2205_MONOMER, MetaCyc_GJ0M_2206_MONOMER, Avin_45710, MetaCyc_GJ0M_4568_MONOMER, Avin_39990, MetaCyc_GJ0M_4004_MONOMER, Avin_08000, MetaCyc_GJ0M_519_MONOMER, MetaCyc_GJ0M_807_MONOMER, MetaCyc_GJ0M_2204_MONOMER, MetaCyc_GJ0M_4804_MONOMER, Avin_51410, Avin_51420, Avin_19800

Subsystem: Glycerolipid metabolism